Lysine biosynthesis in an organism or community that the file does not name
Subsystem of BPE_RA12 (Devlin-Moyer/macaw), a genome-scale metabolic model of an organism or community that the file does not name. It holds 8 reactions and 8 genes.

1. L-2-aminoadipate:2-oxoglutarate aminotransferase (R01939), EC 2.6.1.39
   2-Oxoglutarate + L-2-Aminoadipate ⇌ L-Glutamate + 2-Oxoadipate  (system)
   Genes: BP3685

2. N-Succinyl-L-2,6-diaminoheptanedioate:2-oxoglutarate amino-transferase (R04475), EC 2.6.1.17
   2-Oxoglutarate + N-Succinyl-LL-2,6-diaminoheptanedioate ⇌ L-Glutamate + N-Succinyl-2-L-amino-6-oxoheptanedioate  (system)
   Genes: BP0451 or BP3539

3. Succinyl-CoA:2,3,4,5-tetrahydropyridine-2,6-dicarboxylate N-succinyltransferase (R04365), EC 2.3.1.117
   H2O + Succinyl-CoA + 2,3,4,5-Tetrahydrodipicolinate ⇌ CoA + N-Succinyl-2-L-amino-6-oxoheptanedioate  (system)
   Genes: BP1764

4. N-Succinyl-LL-2,6-diaminoheptanedioate amidohydrolase (R02734), EC 3.5.1.18
   H2O + N-Succinyl-LL-2,6-diaminoheptanedioate ⇌ Succinate + LL-2,6-Diaminoheptanedioate  (system)
   Genes: BP1763

5. LL-2,6-Diaminoheptanedioate 2-epimerase (R02735), EC 5.1.1.7
   LL-2,6-Diaminoheptanedioate ⇌ meso-2,6-Diaminoheptanedioate  (system)
   Genes: BP3074

6. meso-2,6-diaminoheptanedioate carboxy-lyase (L-lysine-forming) (R00451), EC 4.1.1.20
   meso-2,6-Diaminoheptanedioate ⇌ CO2 + L-Lysine  (system)
   Genes: BP3653

7. UDP-N-acetylmuramoyl-L-alanyl-D-glutamate:(L)-meso-2,6-diaminoheptanedioate gamma-ligase (ADP-forming); (R02788), EC 6.3.2.13
   ATP + meso-2,6-Diaminoheptanedioate + UDP-N-acetylmuramoyl-L-alanyl-D-glutamate → ADP + Orthophosphate + UDP-N-acetylmuramoyl-L-alanyl-gamma-D-glutamyl-meso-2,6-diaminopimelate  (system)
   Genes: BP3027

8. UDP-N-acetylmuramoyl-L-alanyl-D-glutamyl-meso-2,6-diaminoheptanedioate:D-alanyl-D-alanine ligase(ADP-forming) (R04617), EC 6.3.2.10
   ATP + D-Alanyl-D-alanine + UDP-N-acetylmuramoyl-L-alanyl-gamma-D-glutamyl-meso-2,6-diaminopimelate → ADP + Orthophosphate + UDP-N-acetylmuramoyl-L-alanyl-D-glutamyl-6-carboxy-L-lysyl-D-alanyl-D-alanine  (system)
   Genes: BP3027

Genes: BP3653, BP3685, BP1763, BP3074, BP3027, BP1764, BP0451, BP3539